# Cardiolipin Biosynthesis CL(i-14:0/a-13:0/i-18:0/i-12:0)[rac] (SMP0589986)

Organism: Rattus norvegicus
Category: Metabolite Pathway / Metabolic
Propagated by homology from SMP0358779

## Summary
Cardiolipin (CL) is an important component of the inner mitochondrial membrane where it constitutes about 20% of the total lipid composition. It is essential for the optimal function of numerous enzymes that are involved in mitochondrial energy metabolism (Wikipedia). Cardiolipin biosynthesis occurs mainly in the mitochondria, but there also exists an alternative synthesis route for CDP-diacylglycerol that takes place in the endoplasmic reticulum. This second route may supplement this pathway. All membrane-localized enzymes are coloured dark green in the image. First, dihydroxyacetone phosphate (or glycerone phosphate) from glycolysis is used by the cytosolic enzyme glycerol-3-phosphate dehydrogenase [NAD(+)] to synthesize sn-glycerol 3-phosphate. Second, the mitochondrial outer membrane enzyme glycerol-3-phosphate acyltransferase esterifies an acyl-group to the sn-1 position of sn-glycerol 3-phosphate to form 1-acyl-sn-glycerol 3-phosphate (lysophosphatidic acid or LPA). Third, the enzyme 1-acyl-sn-glycerol-3-phosphate acyltransferase converts LPA into phosphatidic acid (PA or 1,2-diacyl-sn-glycerol 3-phosphate) by esterifying an acyl-group to the sn-2 position of the glycerol backbone. PA is then transferred to the inner mitochondrial membrane to continue cardiolipin synthesis. Fourth, magnesium-dependent phosphatidate cytidylyltransferase catalyzes the conversion of PA into CDP-diacylglycerol. Fifth, CDP-diacylglycerol--glycerol-3-phosphate 3-phosphatidyltransferase synthesizes phosphatidylglycerophosphate (PGP). Sixth, phosphatidylglycerophosphatase and protein-tyrosine phosphatase dephosphorylates PGP to form phosphatidylglycerol (PG). Last, cardiolipin synthase catalyzes the synthesis of cardiolipin by transferring a phosphatidyl group from a second CDP-diacylglycerol to PG. It requires a divalent metal cation cofactor.

## References
PMID 15057822, PMID 22673903, PMID 15489334, PMID 15632090